One subsystem of AGORA2 Shigella flexneri VA 6, a genome-scale metabolic model of Shigella flexneri VA 6, version 2.01: 15 reactions and 13 genes.

1. arabinose-5-phosphate isomerase, EC 5.3.1.13
   D-ribulose 5-phosphate(2-) <-> D-Arabinose 5-phosphate  (cytosol)
   Genes: SFVA6_RS04135

2. altronate hydrolase, EC 4.2.1.7
   D-Altronate -> 2-Dehydro-3-deoxy-D-gluconate + H2O  (cytosol)
   Genes: SFVA6_RS04780

3. 2-dehydro-3-deoxygluconokinase, EC 2.7.1.178, 2.7.1.45
   2-Dehydro-3-deoxy-D-gluconate + ATP -> 2-Dehydro-3-deoxy-D-gluconate 6-phosphate + ADP + H+  (cytosol)
   Genes: SFVA6_RS01275

4. L-arabinose isomerase, EC 5.3.1.4
   L-arabinose <-> L-Ribulose  (cytosol)
   Genes: SFVA6_RS19055

5. glucuronate isomerase (D-glucuronate), EC 5.3.1.12
   D-glucuronate <-> D-Fructuronate  (cytosol)
   Genes: SFVA6_RS04775

6. Mannonate oxidoreductase, EC 1.1.1.57
   D-Mannonate + NAD+ <-> D-Fructuronate + H+ + NADH  (cytosol)
   Genes: SFVA6_RS19775

7. glucuronate isomerase (D-galacturonate), EC 5.3.1.12
   D-Galacturonate <-> D-Tagaturonate  (cytosol)
   Genes: SFVA6_RS04775

8. tagaturonate reductase, EC 1.1.1.58
   D-Altronate + NAD+ <-> H+ + NADH + D-Tagaturonate  (cytosol)
   Genes: SFVA6_RS12815

9. 3-keto-L-gulonate 6-phosphate decarboxylase, EC 4.1.1.85
   3-keto-L-gulonate-6-phosphate + H+ -> CO2 + L-Xylulose 5-phosphate  (cytosol)
   Genes: SFVA6_RS16765

10. L-ribulose-5-phosphate 3-epimerase, EC 5.1.3.22, 5.-.-.-
   L-Ribulose 5-phosphate <-> L-Xylulose 5-phosphate  (cytosol)
   Genes: 766145.3.5007_38.peg

11. D-mannonate hydrolyase, EC 4.2.1.8
   D-Mannonate -> 2-Dehydro-3-deoxy-D-gluconate + H2O  (cytosol)
   Genes: SFVA6_RS19770

12. L-ribulose-phosphate 4-epimerase, EC 5.1.3.4
   L-Ribulose 5-phosphate <-> D-xylulose 5-phosphate(2-)  (cytosol)
   Genes: SFVA6_RS19060

13. Rhamnulokinase, EC 2.7.1.5
   ATP + L-xylulose <-> ADP + H+ + L-Xylulose 1-phosphate  (cytosol)
   Genes: SFVA6_RS03045

14. 3-Dehydro-L-gulonate:NAD+ 2-oxidoreductase, EC 1.1.1.130
   3-dehydro-L-gulonate + NADP+ <-> (4R,5S)-4,5,6-trihydroxy-2,3-dioxohexanoate + H+ + NADPH  (cytosol)
   Genes: SFVA6_RS00685

15. 2,3 dioxo-L-gulonate reductase, EC 1.1.1.-
   (4R,5S)-4,5,6-trihydroxy-2,3-dioxohexanoate + H+ + NADH -> 3-dehydro-L-gulonate + NAD+  (cytosol)
   Genes: SFVA6_RS00685

Subsystem: Pentose and glucuronate interconversions